Propanoate metabolism in Staphylococcus aureus M0415
Subsystem of AGORA2 Staphylococcus aureus M0415, a genome-scale metabolic model of Staphylococcus aureus M0415, version 2.01. It holds 5 reactions and 7 genes.

1. Acetoacetyl Coenzyme A:Acetate Coa-Transferase (AACOAT), EC 6.2.1.16
   Acetoacetate + ATP + CoA → Acetoacetyl-CoA + AMP + Diphosphate  (cytosol)
   Genes: unknown gene and (B963_RS10010 or B963_RS08395 or B963_RS08130)
   Rhea 16120; KEGG R01357; MetaNetX MNXR95136

2. 2-Oxobutanoate formate lyase (OBTFL), EC 2.3.1.54
   2-Oxobutanoate + CoA → Formate + Propanoyl-CoA  (cytosol)
   Genes: B963_RS08355
   MetaNetX MNXR3938

3. Phosphate acetyltransferase (PTA2), EC 2.3.1.8
   phosphate + Propanoyl-CoA → CoA + Propanoyl phosphate  (cytosol)
   Genes: B963_RS10075
   MetaNetX MNXR4501

4. Propionate kinase (PPAKr), EC 2.7.2.1
   ADP + Propanoyl phosphate ⇌ ATP + Propionate  (cytosol)
   Genes: B963_RS15905
   MetaNetX MNXR4375

5. Acetate Coenzyme A Ligase (ADP-Forming) (ACCOAL), EC 6.2.1.13
   ATP + CoA + Propionate → ADP + phosphate + Propanoyl-CoA  (cytosol)
   Genes: unknown gene and B963_RS16015
   MetaNetX MNXR95221